Glyoxylate and dicarboxylate metabolism - Aeromonas sp. CU5
KEGG pathway aem00630
Organism: Aeromonas sp. CU5 (Prokaryotes > Bacteria > other Gammaproteobacteria > Aeromonas)
Projected from a reference pathway through KEGG orthologs, so not all of it need apply to this organism.
Class: Metabolism > Carbohydrate metabolism

Glyoxylate cycle (module M00012, complete in this genome)
1) Acetyl-CoA + Oxaloacetate <=> Citrate. Citrate + CoA <=> Acetyl-CoA + H2O + Oxaloacetate (R00351, EC 2.3.3.1, 2.3.3.5). Catalysed by citrate synthase: gltA (CK911_05780); 2-methylcitrate synthase: CK911_06675.
2) Citrate <=> cis-Aconitate. Citrate <=> cis-Aconitate + H2O (R01325, EC 4.2.1.3). Catalysed by aconitate hydratase 2 / 2-methylisocitrate dehydratase: acnB (CK911_14735).
3) cis-Aconitate <=> Isocitrate. Isocitrate <=> cis-Aconitate + H2O (R01900, EC 4.2.1.3). Catalysed by aconitate hydratase 2 / 2-methylisocitrate dehydratase: acnB.
4) Isocitrate => Glyoxylate. Isocitrate <=> Succinate + Glyoxylate (R00479, EC 4.1.3.1). Catalysed by isocitrate/methylisocitrate lyase: CK911_04105.
5) Acetyl-CoA + Glyoxylate <=> (S)-Malate. (S)-Malate + CoA <=> Acetyl-CoA + H2O + Glyoxylate (R00472, EC 2.3.3.9). Catalysed by malate synthase: CK911_04110.
6) (S)-Malate <=> Oxaloacetate. (S)-Malate + NAD+ <=> Oxaloacetate + NADH + H+ (R00342, EC 1.1.1.37). Catalysed by malate dehydrogenase: CK911_19830.

Further reactions
* Acetyl-CoA => Acetoacetyl-CoA. 2 Acetyl-CoA <=> CoA + Acetoacetyl-CoA (R00238, EC 2.3.1.9). Catalysed by acetyl-CoA C-acetyltransferase: CK911_01320, CK911_05885.
* (R)-3-Hydroxybutanoyl-CoA => Crotonoyl-CoA. (R)-3-Hydroxybutanoyl-CoA <=> Crotonoyl-CoA + H2O (R03027, EC 4.2.1.55). Catalysed by 3-hydroxybutyryl-CoA dehydratase: CK911_10505.
* 2-Phosphoglycolate => Glycolate. 2-Phosphoglycolate + H2O <=> Glycolate + Orthophosphate (R01334, EC 3.1.3.18). Catalysed by phosphoglycolate phosphatase: CK911_06540, CK911_12020.
* Hydrogen peroxide => Oxygen. 2 Hydrogen peroxide <=> Oxygen + 2 H2O (R00009, EC 1.11.1.6). Catalysed by catalase: CK911_18715.
* Glyoxylate + L-Glutamate => 2-Oxoglutarate + Glycine. Glycine + 2-Oxoglutarate <=> Glyoxylate + L-Glutamate (R00372, EC 2.6.1.-). Catalysed by 2-aminoadipate transaminase: CK911_12745.
* Glyoxylate => Glycine. L-Alanine + Glyoxylate <=> Pyruvate + Glycine (R00369, EC 2.6.1.-). Catalysed by 2-aminoadipate transaminase: CK911_12745.
* Glycine => L-Serine. 5,10-Methylenetetrahydrofolate + Glycine + H2O <=> Tetrahydrofolate + L-Serine (R00945, EC 2.1.2.1). Catalysed by glycine hydroxymethyltransferase: glyA (CK911_00120).
* Hydroxypyruvate => D-Glycerate. D-Glycerate + NAD+ <=> Hydroxypyruvate + NADH + H+ (R01388, EC 1.1.1.29). Catalysed by glycerate dehydrogenase: CK911_12275.
* Glycine => Ammonia. Glycine + Tetrahydrofolate + NAD+ <=> 5,10-Methylenetetrahydrofolate + Ammonia + CO2 + NADH + H+ (R01221, EC 1.4.1.27). Catalysed by glycine cleavage system P protein (glycine dehydrogenase): CK911_04605; dihydrolipoyl dehydrogenase: lpdA (CK911_14755); glycine cleavage system T protein (aminomethyltransferase): gcvT (CK911_04595); glycine cleavage system H protein: gcvH (CK911_04600).
* Formate <=> CO2. Formate + NAD+ <=> H+ + CO2 + NADH (R00519, EC 1.17.1.9). Catalysed by formate dehydrogenase major subunit: CK911_02645, CK911_10895; formate dehydrogenase iron-sulfur subunit: CK911_10890; formate dehydrogenase subunit gamma: CK911_10885.
* Glycolate <=> Glyoxylate. Glycolate + NAD+ <=> Glyoxylate + NADH + H+ (R00717, EC 1.1.1.29). Catalysed by glycerate dehydrogenase: CK911_12275.
* L-Glutamate => L-Glutamine. ATP + L-Glutamate + Ammonia <=> ADP + Orthophosphate + L-Glutamine (R00253, EC 6.3.1.2). Catalysed by glutamine synthetase: glnA (CK911_16185), CK911_17970.
* D-Glycerate => 2-Phospho-D-glycerate. D-Glycerate + ATP <=> 2-Phospho-D-glycerate + ADP (R08572, EC 2.7.1.165). Catalysed by glycerate 2-kinase: CK911_19700.
* Acetate => Acetyl-CoA. ATP + Acetate + CoA <=> AMP + Diphosphate + Acetyl-CoA (R00235, EC 6.2.1.1). Catalysed by acetyl-CoA synthetase: acs (CK911_00650), acs (CK911_01340).
* 4-Hydroxy-2-oxoglutarate <=> Pyruvate + Glyoxylate (R00470, EC 4.1.3.42). Catalysed by 2-dehydro-3-deoxyphosphogluconate aldolase / (4S)-4-hydroxy-2-oxoglutarate aldolase: CK911_10605, CK911_18165.
* N-Formylderivatives => Formate. 10-Formyltetrahydrofolate + H2O <=> Formate + Tetrahydrofolate (R00944, EC 3.5.1.10). Catalysed by formyltetrahydrofolate deformylase: purU (CK911_03275).

Compounds on the reference map, across all species
Oxygen; CO2; Ammonia; Pyruvate; Acetyl-CoA; L-Glutamate; 2-Oxoglutarate; Hydrogen peroxide; Acetate; Oxaloacetate; Glycine; Succinate; Glyoxylate; Formate; L-Glutamine; L-Serine; Succinyl-CoA; Propanoyl-CoA; Glycerone phosphate; Butanoyl-CoA; (S)-Malate; Citrate; Glycolate; Hydroxypyruvate; 3-Phospho-D-glycerate; Oxalate; D-Glycerate; Glycolaldehyde; Isocitrate; Oxalyl-CoA; Acetoacetyl-CoA; cis-Aconitate; meso-Tartaric acid; 2-Phospho-D-glycerate; (S)-Methylmalonyl-CoA; Formyl-CoA; Crotonoyl-CoA; Pentanoyl-CoA; (R,R)-Tartaric acid; Dihydroxyfumarate; 2-Phosphoglycolate; 4-Hydroxy-2-oxoglutarate; 2-Hydroxy-3-oxopropanoate; D-Ribulose 1,5-bisphosphate; (R)-Methylmalonyl-CoA; Ethylene glycol; Mesaconate; 3-Ethylmalate; 3-Oxalomalate; 3-Propylmalate; Formyl phosphate; 2-Hydroxy-3-oxoadipate; 2-Hydroxy-3-oxosuccinate; trans-2,3-Epoxysuccinate; (R)-3-Hydroxybutanoyl-CoA; L-threo-3-Methylaspartate; L-Malyl-CoA; L-erythro-3-Methylmalyl-CoA; 2-Methylfumaryl-CoA; N-Formylderivatives; (2S)-Ethylmalonyl-CoA; (2S)-Methylsuccinyl-CoA; (2R)-Ethylmalonyl-CoA; D-Ribulose 1-phosphate

Modules complete in this genome
* Glyoxylate cycle (M00012)
* Glycine cleavage system (M00621)

Related pathways
* Glycolysis / Gluconeogenesis; Citrate cycle (TCA cycle); Pentose phosphate pathway; Ascorbate and aldarate metabolism; Fatty acid degradation; Purine metabolism; Alanine, aspartate and glutamate metabolism; Glycine, serine and threonine metabolism; Pyruvate metabolism; Carbon fixation by Calvin cycle; Vitamin B6 metabolism; Nitrogen metabolism
